One subsystem of Model Exported from COBRA Toolbox (gibbslab/GSMs), a genome-scale metabolic model of an organism or community that the file does not name: 4 reactions and 22 genes.
The model file names no subsystems; reactions are grouped by the subsystem or pathway that their identifiers have in BiGG, VMH, KEGG or MetaCyc, so a group may be only a fragment of its pathway.

- H2O + Phosphatidylcholine ⇌ 1_Acyl_sn_glycero_3_phosphocholine + Linoleate in the cytosol. Phosphatidylcholine 2-acylhydrolase, encoded by 102583349 or (102603740 and 102582532).
- Oxygen + Linoleate ⇌ 9(S)_HPODE in the cytosol. Linoleate:oxygen 9-oxidoreductase, encoded by 102589305 and 102593728 and 102577714 and 102590626 and 102590288 and 102602192 and 102598541 and 102577615 and 102603362 and 102590972 and 102594942 and 102602528.
- Oxygen + Linoleate ⇌ (9Z,11E)_(13S)_13_Hydroperoxyoctadeca_9,11_dienoic acid in the cytosol. Linoleate:oxygen 13-oxidoreductase, encoded by 102597498 and 102596122 and 102596456 and 102583480 and 102594007 and 102586366 and 102588373.
- Oxygen + Reduced acceptor + Linoleate → H2O + an oxidized electron carrier + Crepenynate in the cytosol. linoleate, hydrogen-donor:oxygen oxidoreductase (D12-unsaturating), no gene assigned.

Genes: 102583349, 102603740, 102582532, 102589305, 102593728, 102577714, 102590626, 102590288, 102602192, 102598541, 102577615, 102603362, 102590972, 102594942, 102602528, 102597498, 102596122, 102596456, 102583480, 102594007, 102586366, 102588373

Subsystem: Linoleic acid metabolism